Pathway: Biosynthesis of secondary metabolites - Deinococcus radiodurans (part 1 of 2)
KEGG pathway dra01110
Organism: Deinococcus radiodurans (Prokaryotes > Bacteria > Deinococcota > Deinococcus)
The steps and any description are KEGG's general ones. This genome's genes are matched to them by orthology.
Class: Pathway map

## Valine/isoleucine biosynthesis, pyruvate => valine / 2-oxobutanoate => isoleucine (module M00019, complete in this genome)
Step 1: Pyruvate <=> (S)-2-Acetolactate. (S)-2-Acetolactate + CO2 <=> 2 Pyruvate (R00226, EC 2.2.1.6). Catalysed by acetolactate synthase I/II/III large subunit: DR_1516; acetolactate synthase I/III small subunit: ilvN (DR_1517).
Step 2: (S)-2-Acetolactate <=> 3-Hydroxy-3-methyl-2-oxobutanoic acid (R05071, EC 1.1.1.86). Catalysed by ketol-acid reductoisomerase: DR_1519.
Step 3: 3-Hydroxy-3-methyl-2-oxobutanoic acid <=> (R)-2,3-Dihydroxy-3-methylbutanoate. (R)-2,3-Dihydroxy-3-methylbutanoate + NADP+ <=> 3-Hydroxy-3-methyl-2-oxobutanoic acid + NADPH + H+ (R04440, EC 1.1.1.86). Catalysed by ketol-acid reductoisomerase: DR_1519.
Alternative to steps 2-3: (S)-2-Acetolactate => (R)-2,3-Dihydroxy-3-methylbutanoate. (R)-2,3-Dihydroxy-3-methylbutanoate + NADP+ <=> (S)-2-Acetolactate + NADPH + H+ (R04439, EC 1.1.1.86). Catalysed by ketol-acid reductoisomerase: DR_1519.
Step 4: (R)-2,3-Dihydroxy-3-methylbutanoate <=> 3-Methyl-2-oxobutanoic acid. (R)-2,3-Dihydroxy-3-methylbutanoate <=> 3-Methyl-2-oxobutanoic acid + H2O (R04441, EC 4.2.1.9). Catalysed by dihydroxy-acid dehydratase: DR_1132.
Step 5: 3-Methyl-2-oxobutanoic acid <=> L-Valine. L-Valine + 2-Oxoglutarate <=> 3-Methyl-2-oxobutanoic acid + L-Glutamate (R01214, EC 2.6.1.42). Catalysed by branched-chain amino acid aminotransferase: DR_1626.
Step 6: New starting compound: 2-Oxobutanoate <=> (S)-2-Aceto-2-hydroxybutanoate. Pyruvate + 2-Oxobutanoate <=> (S)-2-Aceto-2-hydroxybutanoate + CO2 (R08648, EC 2.2.1.6). Catalysed by acetolactate synthase I/II/III large subunit: DR_1516; acetolactate synthase I/III small subunit: ilvN.
Step 7: (S)-2-Aceto-2-hydroxybutanoate <=> (R)-3-Hydroxy-3-methyl-2-oxopentanoate (R05069, EC 1.1.1.86). Catalysed by ketol-acid reductoisomerase: DR_1519.
Step 8: (R)-3-Hydroxy-3-methyl-2-oxopentanoate <=> (R)-2,3-Dihydroxy-3-methylpentanoate. (R)-2,3-Dihydroxy-3-methylpentanoate + NADP+ <=> (R)-3-Hydroxy-3-methyl-2-oxopentanoate + NADPH + H+ (R05068, EC 1.1.1.86). Catalysed by ketol-acid reductoisomerase: DR_1519.
Step 9: (R)-2,3-Dihydroxy-3-methylpentanoate <=> (S)-3-Methyl-2-oxopentanoic acid. (R)-2,3-Dihydroxy-3-methylpentanoate <=> (S)-3-Methyl-2-oxopentanoic acid + H2O (R05070, EC 4.2.1.9). Catalysed by dihydroxy-acid dehydratase: DR_1132.
Step 10: (S)-3-Methyl-2-oxopentanoic acid <=> L-Isoleucine. L-Isoleucine + 2-Oxoglutarate <=> (S)-3-Methyl-2-oxopentanoic acid + L-Glutamate (R02199, EC 2.6.1.42). Catalysed by branched-chain amino acid aminotransferase: DR_1626.

## Histidine biosynthesis, PRPP => histidine (module M00026, complete in this genome)
Step 1: 5-Phospho-alpha-D-ribose 1-diphosphate <=> 1-(5-Phospho-D-ribosyl)-ATP. 1-(5-Phospho-D-ribosyl)-ATP + Diphosphate <=> ATP + 5-Phospho-alpha-D-ribose 1-diphosphate (R01071, EC 2.4.2.17). Catalysed by ATP phosphoribosyltransferase: hisG (DR_1445); ATP phosphoribosyltransferase regulatory subunit: hisZ (DR_1444).
Step 2: 1-(5-Phospho-D-ribosyl)-ATP <=> Phosphoribosyl-AMP. 1-(5-Phospho-D-ribosyl)-ATP + H2O <=> Phosphoribosyl-AMP + Diphosphate (R04035, EC 3.6.1.31). Catalysed by phosphoribosyl-AMP cyclohydrolase / phosphoribosyl-ATP pyrophosphohydrolase: DR_0733.
Step 3: Phosphoribosyl-AMP <=> 5-(5-Phospho-D-ribosylaminoformimino)-1-(5-phosphoribosyl)-imidazole-4-carboxamide. Phosphoribosyl-AMP + H2O <=> 5-(5-Phospho-D-ribosylaminoformimino)-1-(5-phosphoribosyl)-imidazole-4-carboxamide (R04037, EC 3.5.4.19). Catalysed by phosphoribosyl-AMP cyclohydrolase / phosphoribosyl-ATP pyrophosphohydrolase: DR_0733.
Step 4: 5-(5-Phospho-D-ribosylaminoformimino)-1-(5-phosphoribosyl)-imidazole-4-carboxamide <=> N-(5'-Phospho-D-1'-ribulosylformimino)-5-amino-1-(5''-phospho-D-ribosyl)-4-imidazolecarboxamide (R04640, EC 5.3.1.16). Catalysed by phosphoribosylformimino-5-aminoimidazole carboxamide ribotide isomerase: DR_2495.
Step 5: N-(5'-Phospho-D-1'-ribulosylformimino)-5-amino-1-(5''-phospho-D-ribosyl)-4-imidazolecarboxamide <=> D-erythro-1-(Imidazol-4-yl)glycerol 3-phosphate. N-(5'-Phospho-D-1'-ribulosylformimino)-5-amino-1-(5''-phospho-D-ribosyl)-4-imidazolecarboxamide + L-Glutamine <=> D-erythro-1-(Imidazol-4-yl)glycerol 3-phosphate + 1-(5'-Phosphoribosyl)-5-amino-4-imidazolecarboxamide + L-Glutamate (R04558, EC 4.3.2.10). Catalysed by imidazole glycerol-phosphate synthase subunit HisF: DR_0732; imidazole glycerol-phosphate synthase subunit HisH: hisH (DR_0426).
Step 6: D-erythro-1-(Imidazol-4-yl)glycerol 3-phosphate <=> 3-(Imidazol-4-yl)-2-oxopropyl phosphate. D-erythro-1-(Imidazol-4-yl)glycerol 3-phosphate <=> 3-(Imidazol-4-yl)-2-oxopropyl phosphate + H2O (R03457, EC 4.2.1.19). Catalysed by imidazoleglycerol-phosphate dehydratase: DR_0424.
Step 7: 3-(Imidazol-4-yl)-2-oxopropyl phosphate <=> L-Histidinol phosphate. L-Histidinol phosphate + 2-Oxoglutarate <=> 3-(Imidazol-4-yl)-2-oxopropyl phosphate + L-Glutamate (R03243, EC 2.6.1.9). Catalysed by histidinol-phosphate aminotransferase: DR_2461, DR_B0011.
Step 8: L-Histidinol phosphate <=> L-Histidinol. L-Histidinol phosphate + H2O <=> L-Histidinol + Orthophosphate (R03013, EC 3.1.3.15). Catalysed by histidinol-phosphatase (PHP family): DR_0470.
Step 9: L-Histidinol <=> L-Histidinal. L-Histidinol + NAD+ <=> L-Histidinal + NADH + H+ (R03012, EC 1.1.1.23). Catalysed by histidinol dehydrogenase: DR_2140.
Step 10: L-Histidinal <=> L-Histidine. L-Histidinal + H2O + NAD+ <=> L-Histidine + NADH + H+ (R01163, EC 1.1.1.23). Catalysed by histidinol dehydrogenase: DR_2140.

## C5 isoprenoid biosynthesis, non-mevalonate pathway (module M00096, complete in this genome)
Step 1: D-Glyceraldehyde 3-phosphate + Pyruvate <=> 1-Deoxy-D-xylulose 5-phosphate. Pyruvate + D-Glyceraldehyde 3-phosphate <=> 1-Deoxy-D-xylulose 5-phosphate + CO2 (R05636, EC 2.2.1.7). Catalysed by 1-deoxy-D-xylulose-5-phosphate synthase: DR_1475.
Step 2: 1-Deoxy-D-xylulose 5-phosphate <=> 2-C-Methyl-D-erythritol 4-phosphate. 2-C-Methyl-D-erythritol 4-phosphate + NADP+ <=> 1-Deoxy-D-xylulose 5-phosphate + NADPH + H+ (R05688, EC 1.1.1.267). Catalysed by 1-deoxy-D-xylulose-5-phosphate reductoisomerase: DR_1508.
Step 3: 2-C-Methyl-D-erythritol 4-phosphate <=> 4-(Cytidine 5'-diphospho)-2-C-methyl-D-erythritol. 2-C-Methyl-D-erythritol 4-phosphate + CTP <=> 4-(Cytidine 5'-diphospho)-2-C-methyl-D-erythritol + Diphosphate (R05633, EC 2.7.7.60). Catalysed by 2-C-methyl-D-erythritol 4-phosphate cytidylyltransferase: DR_2604.
Step 4: 4-(Cytidine 5'-diphospho)-2-C-methyl-D-erythritol <=> 2-Phospho-4-(cytidine 5'-diphospho)-2-C-methyl-D-erythritol. 4-(Cytidine 5'-diphospho)-2-C-methyl-D-erythritol + ATP <=> 2-Phospho-4-(cytidine 5'-diphospho)-2-C-methyl-D-erythritol + ADP (R05634, EC 2.7.1.148). Catalysed by 4-diphosphocytidyl-2-C-methyl-D-erythritol kinase: DR_2605.
Step 5: 2-Phospho-4-(cytidine 5'-diphospho)-2-C-methyl-D-erythritol <=> 2-C-Methyl-D-erythritol 2,4-cyclodiphosphate. 2-Phospho-4-(cytidine 5'-diphospho)-2-C-methyl-D-erythritol <=> 2-C-Methyl-D-erythritol 2,4-cyclodiphosphate + CMP (R05637, EC 4.6.1.12). Catalysed by 2-C-methyl-D-erythritol 2,4-cyclodiphosphate synthase: DR_0230.
Step 6: 2-C-Methyl-D-erythritol 2,4-cyclodiphosphate <=> 1-Hydroxy-2-methyl-2-butenyl 4-diphosphate. 2-C-Methyl-D-erythritol 2,4-cyclodiphosphate + 2 Reduced ferredoxin <=> 1-Hydroxy-2-methyl-2-butenyl 4-diphosphate + H2O + 2 Oxidized ferredoxin (R08689, EC 1.17.7.1). Catalysed by (E)-4-hydroxy-3-methylbut-2-enyl-diphosphate synthase: ispG (DR_0386). Alternatively: 1-Hydroxy-2-methyl-2-butenyl 4-diphosphate + H2O + Oxidized flavodoxin <=> 2-C-Methyl-D-erythritol 2,4-cyclodiphosphate + Reduced flavodoxin (R10859, EC 1.17.7.3). Catalysed by (E)-4-hydroxy-3-methylbut-2-enyl-diphosphate synthase: ispG.
Step 7: 1-Hydroxy-2-methyl-2-butenyl 4-diphosphate <=> Isopentenyl diphosphate. 1-Hydroxy-2-methyl-2-butenyl 4-diphosphate + 2 Reduced ferredoxin + 2 H+ <=> Isopentenyl diphosphate + 2 Oxidized ferredoxin + H2O (R05884, EC 1.17.7.4). Catalysed by 4-hydroxy-3-methylbut-2-en-1-yl diphosphate reductase: DR_2164.
Step 8: Isopentenyl diphosphate <=> Dimethylallyl diphosphate (R01123, EC 5.3.3.2). Catalysed by isopentenyl-diphosphate Delta-isomerase: DR_1087.

## Shikimate pathway, phosphoenolpyruvate + erythrose-4P => chorismate (module M00022, complete in this genome)
Step 1: Phosphoenolpyruvate + D-Erythrose 4-phosphate <=> 2-Dehydro-3-deoxy-D-arabino-heptonate 7-phosphate. Phosphoenolpyruvate + D-Erythrose 4-phosphate + H2O <=> 2-Dehydro-3-deoxy-D-arabino-heptonate 7-phosphate + Orthophosphate (R01826, EC 2.5.1.54). Catalysed by 3-deoxy-7-phosphoheptulonate synthase: DR_1817; 3-deoxy-7-phosphoheptulonate synthase / chorismate mutase: DR_1001.
Step 2: 2-Dehydro-3-deoxy-D-arabino-heptonate 7-phosphate <=> 3-Dehydroquinate. 2-Dehydro-3-deoxy-D-arabino-heptonate 7-phosphate <=> 3-Dehydroquinate + Orthophosphate (R03083, EC 4.2.3.4). Catalysed by 3-dehydroquinate synthase: DR_0777.
Step 3: 3-Dehydroquinate <=> 3-Dehydroshikimate. 3-Dehydroquinate <=> 3-Dehydroshikimate + H2O (R03084, EC 4.2.1.10). Catalysed by 3-dehydroquinate dehydratase II: DR_0778.
Step 4: 3-Dehydroshikimate <=> Shikimate. Shikimate + NADP+ <=> 3-Dehydroshikimate + NADPH + H+ (R02413, EC 1.1.1.25). Catalysed by shikimate dehydrogenase: DR_0077.
Step 5: Shikimate <=> Shikimate 3-phosphate. ATP + Shikimate <=> ADP + Shikimate 3-phosphate (R02412, EC 2.7.1.71). Catalysed by shikimate kinase: DR_0776.
Step 6: Shikimate 3-phosphate <=> 5-O-(1-Carboxyvinyl)-3-phosphoshikimate. Phosphoenolpyruvate + Shikimate 3-phosphate <=> Orthophosphate + 5-O-(1-Carboxyvinyl)-3-phosphoshikimate (R03460, EC 2.5.1.19). Catalysed by 3-phosphoshikimate 1-carboxyvinyltransferase: DR_1096.
Step 7: 5-O-(1-Carboxyvinyl)-3-phosphoshikimate <=> Chorismate. 5-O-(1-Carboxyvinyl)-3-phosphoshikimate <=> Chorismate + Orthophosphate (R01714, EC 4.2.3.5). Catalysed by chorismate synthase: DR_0775.

## Tryptophan biosynthesis, chorismate => tryptophan (module M00023, complete in this genome)
Step 1: Chorismate <=> Anthranilate. Chorismate + Ammonia <=> Anthranilate + Pyruvate + H2O (R00985, EC 4.1.3.27). Catalysed by anthranilate synthase component I: DR_1791; anthranilate synthase component II: DR_1766. Alternatively: Chorismate + L-Glutamine <=> Anthranilate + Pyruvate + L-Glutamate (R00986, EC 4.1.3.27). Catalysed by anthranilate synthase component I: DR_1791; anthranilate synthase component II: DR_1766.
Step 2: Anthranilate <=> N-(5-Phospho-D-ribosyl)anthranilate. N-(5-Phospho-D-ribosyl)anthranilate + Diphosphate <=> Anthranilate + 5-Phospho-alpha-D-ribose 1-diphosphate (R01073, EC 2.4.2.18). Catalysed by anthranilate phosphoribosyltransferase: trpD (DR_1767).
Step 3: N-(5-Phospho-D-ribosyl)anthranilate <=> 1-(2-Carboxyphenylamino)-1-deoxy-D-ribulose 5-phosphate (R03509, EC 5.3.1.24). Catalysed by phosphoribosylanthranilate isomerase: DR_0123.
Step 4: 1-(2-Carboxyphenylamino)-1-deoxy-D-ribulose 5-phosphate <=> Indoleglycerol phosphate. 1-(2-Carboxyphenylamino)-1-deoxy-D-ribulose 5-phosphate <=> Indoleglycerol phosphate + CO2 + H2O (R03508, EC 4.1.1.48). Catalysed by indole-3-glycerol phosphate synthase: trpC (DR_1426).
Step 5: Indoleglycerol phosphate <=> L-Tryptophan. L-Serine + Indoleglycerol phosphate <=> L-Tryptophan + D-Glyceraldehyde 3-phosphate + H2O (R02722, EC 4.2.1.20). Catalysed by tryptophan synthase alpha chain: trpA (DR_0942); tryptophan synthase beta chain: DR_0941.

## Glyoxylate cycle (module M00012, complete in this genome)
Step 1: Acetyl-CoA + Oxaloacetate <=> Citrate. Citrate + CoA <=> Acetyl-CoA + H2O + Oxaloacetate (R00351, EC 2.3.3.1, 2.3.3.5). Catalysed by citrate synthase: DR_0757.
Step 2: Citrate <=> cis-Aconitate. Citrate <=> cis-Aconitate + H2O (R01325, EC 4.2.1.3). Catalysed by aconitate hydratase: DR_1720.
Step 3: cis-Aconitate <=> Isocitrate. Isocitrate <=> cis-Aconitate + H2O (R01900, EC 4.2.1.3). Catalysed by aconitate hydratase: DR_1720.
Step 4: Isocitrate <=> Glyoxylate. Isocitrate <=> Succinate + Glyoxylate (R00479, EC 4.1.3.1). Catalysed by isocitrate/methylisocitrate lyase: DR_0828.
Step 5: Acetyl-CoA + Glyoxylate <=> (S)-Malate. (S)-Malate + CoA <=> Acetyl-CoA + H2O + Glyoxylate (R00472, EC 2.3.3.9). Catalysed by malate synthase: DR_1155, DR_A0277.
Step 6: (S)-Malate <=> Oxaloacetate. (S)-Malate + NAD+ <=> Oxaloacetate + NADH + H+ (R00342, EC 1.1.1.37). Catalysed by malate dehydrogenase: DR_0325.

## Threonine biosynthesis, aspartate => homoserine => threonine (module M00018, complete in this genome)
Step 1: L-Aspartate <=> 4-Phospho-L-aspartate. ATP + L-Aspartate <=> ADP + 4-Phospho-L-aspartate (R00480, EC 2.7.2.4). Catalysed by aspartate kinase: DR_1365.
Step 2: 4-Phospho-L-aspartate <=> L-Aspartate 4-semialdehyde. L-Aspartate 4-semialdehyde + Orthophosphate + NADP+ <=> 4-Phospho-L-aspartate + NADPH + H+ (R02291, EC 1.2.1.11). Catalysed by aspartate-semialdehyde dehydrogenase: DR_2008.
Step 3: L-Aspartate 4-semialdehyde <=> L-Homoserine. L-Homoserine + NAD+ <=> L-Aspartate 4-semialdehyde + NADH + H+ (R01773, EC 1.1.1.3). Catalysed by homoserine dehydrogenase: DR_1278. Alternatively: L-Homoserine + NADP+ <=> L-Aspartate 4-semialdehyde + NADPH + H+ (R01775, EC 1.1.1.3). Catalysed by homoserine dehydrogenase: DR_1278.
Step 4: L-Homoserine <=> O-Phospho-L-homoserine. ATP + L-Homoserine <=> ADP + O-Phospho-L-homoserine (R01771, EC 2.7.1.39). Catalysed by homoserine kinase: DR_2390.
Step 5: O-Phospho-L-homoserine <=> L-Threonine. O-Phospho-L-homoserine + H2O <=> L-Threonine + Orthophosphate (R01466, EC 4.2.3.1). Catalysed by threonine synthase: DR_A0360.

## Lycopene biosynthesis, geranylgeranyl-PP => lycopene (module M00097, complete in this genome)
Step 1: Geranylgeranyl diphosphate <=> Prephytoene diphosphate. 2 Geranylgeranyl diphosphate <=> Diphosphate + Prephytoene diphosphate (R02065, EC 2.5.1.32). Catalysed by 15-cis-phytoene synthase: DR_0862.
Step 2: Prephytoene diphosphate <=> 15-cis-Phytoene. Prephytoene diphosphate <=> Diphosphate + 15-cis-Phytoene (R04218, EC 2.5.1.32). Catalysed by 15-cis-phytoene synthase: DR_0862.
Step 3: 15-cis-Phytoene <=> 15,9'-dicis-Phytofluene. Reaction R09653. No gene is listed for this step.
Step 4: 15,9'-dicis-Phytofluene <=> 9,15,9'-tricis-zeta-Carotene. Reaction R09654. No gene is listed for this step.
Step 5: 9,15,9'-tricis-zeta-Carotene <=> 9,9'-dicis-zeta-Carotene. Reaction R09655. No gene is listed for this step.
Step 6: 9,9'-dicis-zeta-Carotene <=> 7,9,9'-tricis-Neurosporene. Reaction R09656. No gene is listed for this step.
Step 7: 7,9,9'-tricis-Neurosporene <=> 7,9,7',9'-tetracis-Lycopene. Reaction R09658. No gene is listed for this step.
Step 8: 7,9,7',9'-tetracis-Lycopene <=> Lycopene. Reaction R07512. No gene is listed for this step.
Step 9: From the product of step 2: 15-cis-Phytoene <=> all-trans-Phytofluene. 15-cis-Phytoene + Acceptor <=> all-trans-Phytofluene + Reduced acceptor (R09692, EC 1.3.99.28, 1.3.99.29, 1.3.99.31). Catalysed by phytoene desaturase: DR_0861.
Step 10: all-trans-Phytofluene <=> all-trans-zeta-Carotene. all-trans-Phytofluene + Acceptor <=> all-trans-zeta-Carotene + Reduced acceptor (R04787, EC 1.3.99.28, 1.3.99.29, 1.3.99.31). Catalysed by phytoene desaturase: DR_0861.
Step 11: all-trans-zeta-Carotene <=> all-trans-Neurosporene. all-trans-zeta-Carotene + Reduced acceptor + Oxygen <=> all-trans-Neurosporene + 2 H2O + Acceptor (R04798, EC 1.3.99.26, 1.3.99.28, 1.3.99.31). Catalysed by phytoene desaturase: DR_0861.
Step 12: all-trans-Neurosporene <=> Lycopene. all-trans-Neurosporene + Reduced acceptor + Oxygen <=> Lycopene + Acceptor + 2 H2O (R04800, EC 1.3.99.26, 1.3.99.31). Catalysed by phytoene desaturase: DR_0861.

## Trehalose biosynthesis, D-glucose-1P => trehalose (module M00565, complete in this genome)
Step 1: D-Glucose 1-phosphate <=> ADP-glucose. ATP + D-Glucose 1-phosphate <=> Diphosphate + ADP-glucose (R00948, EC 2.7.7.27). Catalysed by glucose-1-phosphate adenylyltransferase: DR_1689, DR_1824.
Step 2: ADP-glucose <=> Amylose. ADP-glucose + Amylose <=> ADP + Amylose (R02421, EC 2.4.1.21). Catalysed by starch synthase: DR_0594.
Step 3: Amylose <=> Starch (R02110, EC 2.4.1.18). Catalysed by 1,4-alpha-glucan branching enzyme: DR_1848.
Step 4: Starch <=> Maltodextrin. Starch + n H2O <=> (n+1) Maltodextrin (R11261, EC 3.2.1.68). Catalysed by isoamylase: DR_0264.
Step 5: Maltodextrin <=> 1-alpha-D-[(1->4)-alpha-D-Glucosyl](n-1)-alpha-D-glucopyranoside (R01824, EC 5.4.99.15). Catalysed by (1->4)-alpha-D-glucan 1-alpha-D-glucosylmutase: DR_0463.
Step 6: 1-alpha-D-[(1->4)-alpha-D-Glucosyl](n-1)-alpha-D-glucopyranoside <=> alpha,alpha-Trehalose. 1-alpha-D-[(1->4)-alpha-D-Glucosyl](n-1)-alpha-D-glucopyranoside + H2O <=> alpha,alpha-Trehalose + Maltodextrin (R11256, EC 3.2.1.141). Catalysed by maltooligosyltrehalose trehalohydrolase: DR_0464.

## Leucine biosynthesis, 2-oxoisovalerate => 2-oxoisocaproate (module M00432, complete in this genome)
Step 1: 3-Methyl-2-oxobutanoic acid + Acetyl-CoA <=> alpha-Isopropylmalate. alpha-Isopropylmalate + CoA <=> Acetyl-CoA + 3-Methyl-2-oxobutanoic acid + H2O (R01213, EC 2.3.3.13). Catalysed by 2-isopropylmalate synthase: DR_1482.
Step 2: alpha-Isopropylmalate <=> (2R,3S)-3-Isopropylmalate. alpha-Isopropylmalate <=> 2-Isopropylmaleate + H2O (R03968, EC 4.2.1.33). Catalysed by 3-isopropylmalate/(R)-2-methylmalate dehydratase large subunit: DR_1778; 3-isopropylmalate/(R)-2-methylmalate dehydratase small subunit: leuD (DR_1784). Then: (2R,3S)-3-Isopropylmalate <=> 2-Isopropylmaleate + H2O (R04001, EC 4.2.1.33). Catalysed by 3-isopropylmalate/(R)-2-methylmalate dehydratase large subunit: DR_1778; 3-isopropylmalate/(R)-2-methylmalate dehydratase small subunit: leuD.
Step 3: (2R,3S)-3-Isopropylmalate => 4-Methyl-2-oxopentanoate. (2R,3S)-3-Isopropylmalate + NAD+ <=> (2S)-2-Isopropyl-3-oxosuccinate + NADH + H+ (R04426, EC 1.1.1.85). Catalysed by 3-isopropylmalate dehydrogenase: DR_1785. Then: 4-Methyl-2-oxopentanoate + CO2 <=> (2S)-2-Isopropyl-3-oxosuccinate (R01652). Non-enzymatic.

## dTDP-L-Rha biosynthesis, Glc-1P => dTDP-L-Rha (module M00793, complete in this genome)
Step 1: D-Glucose 1-phosphate <=> dTDP-glucose. dTTP + D-Glucose 1-phosphate <=> Diphosphate + dTDP-glucose (R02328, EC 2.7.7.24). Catalysed by glucose-1-phosphate thymidylyltransferase: DR_A0031, DR_A0042.
Step 2: dTDP-glucose <=> dTDP-4-oxo-6-deoxy-D-glucose. dTDP-glucose <=> dTDP-4-oxo-6-deoxy-D-glucose + H2O (R06513, EC 4.2.1.46). Catalysed by dTDP-glucose 4,6-dehydratase: DR_A0041.
Step 3: dTDP-4-oxo-6-deoxy-D-glucose <=> dTDP-4-dehydro-beta-L-rhamnose (R06514, EC 5.1.3.13). Catalysed by dTDP-4-dehydrorhamnose 3,5-epimerase: DR_A0043.
Step 4: dTDP-4-dehydro-beta-L-rhamnose <=> dTDP-L-rhamnose. dTDP-L-rhamnose + NADP+ <=> dTDP-4-dehydro-beta-L-rhamnose + NADPH + H+ (R02777, EC 1.1.1.133). Catalysed by dTDP-4-dehydrorhamnose reductase: DR_A0044.

## C10-C20 isoprenoid biosynthesis, bacteria (module M00364, complete in this genome)
Step 1: Dimethylallyl diphosphate + Isopentenyl diphosphate <=> Geranyl diphosphate. Dimethylallyl diphosphate + Isopentenyl diphosphate <=> Diphosphate + Geranyl diphosphate (R01658, EC 2.5.1.1). Catalysed by geranylgeranyl diphosphate synthase, type II: DR_1395.
Step 2: Geranyl diphosphate + Isopentenyl diphosphate <=> trans,trans-Farnesyl diphosphate. Geranyl diphosphate + Isopentenyl diphosphate <=> Diphosphate + trans,trans-Farnesyl diphosphate (R02003, EC 2.5.1.10). Catalysed by geranylgeranyl diphosphate synthase, type II: DR_1395.
Step 3: trans,trans-Farnesyl diphosphate + Isopentenyl diphosphate <=> Geranylgeranyl diphosphate. trans,trans-Farnesyl diphosphate + Isopentenyl diphosphate <=> Diphosphate + Geranylgeranyl diphosphate (R02061, EC 2.5.1.29). Catalysed by geranylgeranyl diphosphate synthase, type II: DR_1395.

## Heme biosynthesis, plants and bacteria, glutamate => heme (module M00121, partly present)
Step 1: L-Glutamate <=> L-Glutamyl-tRNA(Glu). tRNA(Glu) + L-Glutamate + ATP <=> L-Glutamyl-tRNA(Glu) + Diphosphate + AMP (R05578, EC 6.1.1.17). Catalysed by glutamyl-tRNA synthetase: gltX (DR_0485), DR_1687.
Step 2: L-Glutamyl-tRNA(Glu) <=> (S)-4-Amino-5-oxopentanoate. L-Glutamyl-tRNA(Glu) + NADPH + H+ <=> (S)-4-Amino-5-oxopentanoate + tRNA(Glu) + NADP+ (R04109, EC 1.2.1.70). Catalysed by glutamyl-tRNA reductase: DR_2547.
Step 3: (S)-4-Amino-5-oxopentanoate <=> 5-Aminolevulinate. 5-Aminolevulinate <=> (S)-4-Amino-5-oxopentanoate (R02272, EC 5.4.3.8). Catalysed by glutamate-1-semialdehyde 2,1-aminomutase: DR_0555.
Step 4: 5-Aminolevulinate <=> Porphobilinogen. 2 5-Aminolevulinate <=> Porphobilinogen + 2 H2O (R00036, EC 4.2.1.24). Catalysed by porphobilinogen synthase: DR_2160.
Step 5: Porphobilinogen <=> Hydroxymethylbilane. 4 Porphobilinogen + H2O <=> Hydroxymethylbilane + 4 Ammonia (R00084, EC 2.5.1.61). Catalysed by hydroxymethylbilane synthase: hemC (DR_2352).
Step 6: Hydroxymethylbilane <=> Uroporphyrinogen III. Hydroxymethylbilane <=> Uroporphyrinogen III + H2O (R03165, EC 4.2.1.75). Catalysed by uroporphyrinogen-III synthase: DR_0786; uroporphyrinogen III methyltransferase / synthase: DR_A0011.
Step 7: Uroporphyrinogen III <=> Coproporphyrinogen III. Uroporphyrinogen III <=> Coproporphyrinogen III + 4 CO2 (R03197, EC 4.1.1.37). Catalysed by uroporphyrinogen decarboxylase: DR_1133.
Step 8: Coproporphyrinogen III <=> Protoporphyrinogen IX. Reaction R03220 or R06895. No gene is listed for this step.
Step 9: Protoporphyrinogen IX <=> Protoporphyrin. Protoporphyrinogen IX + 3 Oxygen <=> Protoporphyrin + 3 Hydrogen peroxide (R03222, EC 1.3.3.4). Catalysed by protoporphyrinogen/coproporphyrinogen III oxidase: DR_1130.
Step 10: Protoporphyrin <=> Heme. Protoporphyrin + Fe2+ <=> Heme + 2 H+ (R00310, EC 4.98.1.1). Catalysed by protoporphyrin/coproporphyrin ferrochelatase: hemH (DR_1131).

## Riboflavin biosynthesis, plants and bacteria, GTP => riboflavin/FMN/FAD (module M00125, partly present)
Step 1: GTP <=> 2,5-Diamino-6-(5-phospho-D-ribosylamino)pyrimidin-4(3H)-one. GTP + 4 H2O <=> Formate + 2,5-Diamino-6-(5-phospho-D-ribosylamino)pyrimidin-4(3H)-one + 2 Orthophosphate (R00425, EC 3.5.4.25). Catalysed by 3,4-dihydroxy 2-butanone 4-phosphate synthase / GTP cyclohydrolase II: DR_0155.
Step 2: 2,5-Diamino-6-(5-phospho-D-ribosylamino)pyrimidin-4(3H)-one <=> 5-Amino-6-(5'-phosphoribosylamino)uracil. 2,5-Diamino-6-(5-phospho-D-ribosylamino)pyrimidin-4(3H)-one + H2O <=> 5-Amino-6-(5'-phosphoribosylamino)uracil + Ammonia (R03459, EC 3.5.4.26). Catalysed by diaminohydroxyphosphoribosylaminopyrimidine deaminase / 5-amino-6-(5-phosphoribosylamino)uracil reductase: DR_0153.
Step 3: 5-Amino-6-(5'-phosphoribosylamino)uracil <=> 5-Amino-6-(5'-phospho-D-ribitylamino)uracil. 5-Amino-6-(5'-phospho-D-ribitylamino)uracil + NADP+ <=> 5-Amino-6-(5'-phosphoribosylamino)uracil + NADPH + H+ (R03458, EC 1.1.1.193). Catalysed by diaminohydroxyphosphoribosylaminopyrimidine deaminase / 5-amino-6-(5-phosphoribosylamino)uracil reductase: DR_0153.
Step 4: 5-Amino-6-(5'-phospho-D-ribitylamino)uracil <=> 5-Amino-6-(1-D-ribitylamino)uracil. Reaction R07280. No gene is listed for this step.
Step 5: New starting compound: D-Ribulose 5-phosphate <=> L-3,4-Dihydroxybutan-2-one 4-phosphate. D-Ribulose 5-phosphate <=> L-3,4-Dihydroxybutan-2-one 4-phosphate + Formate (R07281, EC 4.1.99.12). Catalysed by 3,4-dihydroxy 2-butanone 4-phosphate synthase / GTP cyclohydrolase II: DR_0155.
Step 6: 5-Amino-6-(1-D-ribitylamino)uracil + L-3,4-Dihydroxybutan-2-one 4-phosphate <=> 6,7-Dimethyl-8-(D-ribityl)lumazine. 5-Amino-6-(1-D-ribitylamino)uracil + L-3,4-Dihydroxybutan-2-one 4-phosphate <=> 6,7-Dimethyl-8-(D-ribityl)lumazine + 2 H2O + Orthophosphate (R04457, EC 2.5.1.78). Catalysed by 6,7-dimethyl-8-ribityllumazine synthase: ribH (DR_0156).
Step 7: 6,7-Dimethyl-8-(D-ribityl)lumazine <=> Riboflavin. 2 6,7-Dimethyl-8-(D-ribityl)lumazine <=> Riboflavin + 5-Amino-6-(1-D-ribitylamino)uracil (R00066, EC 2.5.1.9). Catalysed by riboflavin synthase: DR_0154.
Step 8: Riboflavin <=> FMN. ATP + Riboflavin <=> ADP + FMN (R00549, EC 2.7.1.26). Catalysed by riboflavin kinase / FMN adenylyltransferase: DR_1008.
Step 9: FMN <=> FAD. ATP + FMN <=> Diphosphate + FAD (R00161, EC 2.7.7.2). Catalysed by riboflavin kinase / FMN adenylyltransferase: DR_1008.

## Photorespiration (module M00532, partly present)
Step 1: D-Ribulose 1,5-bisphosphate <=> 2-Phosphoglycolate + 3-Phospho-D-glycerate. Reaction R03140. No gene is listed for this step.
Step 2: 2-Phosphoglycolate <=> Glycolate. Reaction R01334. No gene is listed for this step.
Step 3: Glycolate + Oxygen <=> Glyoxylate + Hydrogen peroxide (R00475, EC 1.1.3.15). Catalysed by glycolate dehydrogenase FAD-linked subunit: DR_1731; glycolate dehydrogenase iron-sulfur subunit: DR_1730.
Step 4: Hydrogen peroxide <=> Oxygen. 2 Hydrogen peroxide <=> Oxygen + 2 H2O (R00009, EC 1.11.1.6). Catalysed by catalase: DR_1998, DR_A0259.
Step 5: From the product of step 3: Glyoxylate + L-Glutamate <=> 2-Oxoglutarate + Glycine. Glycine + 2-Oxoglutarate <=> Glyoxylate + L-Glutamate (R00372, EC 2.6.1.44, 2.6.1.-). Catalysed by alanine-glyoxylate transaminase / serine-glyoxylate transaminase / serine-pyruvate transaminase: DR_1350; 2-aminoadipate transaminase: DR_1588.
Alternative to step 5: Glyoxylate => Glycine. L-Alanine + Glyoxylate <=> Pyruvate + Glycine (R00369, EC 2.6.1.44, 2.6.1.-). Catalysed by alanine-glyoxylate transaminase / serine-glyoxylate transaminase / serine-pyruvate transaminase: DR_1350; 2-aminoadipate transaminase: DR_1588.
Step 6: Glycine <=> L-Serine. 5,10-Methylenetetrahydrofolate + Glycine + H2O <=> Tetrahydrofolate + L-Serine (R00945, EC 2.1.2.1). Catalysed by glycine hydroxymethyltransferase: glyA (DR_0038).
Step 7: L-Serine + Glyoxylate <=> Hydroxypyruvate + Glycine (R00588, EC 2.6.1.45). Catalysed by alanine-glyoxylate transaminase / serine-glyoxylate transaminase / serine-pyruvate transaminase: DR_1350.
Step 8: Hydroxypyruvate <=> D-Glycerate. Reaction R01388 or R01392. No gene is listed for this step.
Step 9: D-Glycerate <=> 3-Phospho-D-glycerate. Reaction R01514. No gene is listed for this step.
Step 10: From the product of step 7: Glycine <=> Ammonia. Glycine + Tetrahydrofolate + NAD+ <=> 5,10-Methylenetetrahydrofolate + Ammonia + CO2 + NADH + H+ (R01221, EC 1.4.1.27). Catalysed by glycine cleavage system P protein (glycine dehydrogenase): DR_1809; dihydrolipoyl dehydrogenase: DR_2370, DR_2526; glycine cleavage system T protein (aminomethyltransferase): DR_1812; glycine cleavage system H protein: DR_1811.

## Ornithine-ammonia cycle (module M00978, partly present)
Step 1: Ammonia <=> L-Glutamine. ATP + L-Glutamate + Ammonia <=> ADP + Orthophosphate + L-Glutamine (R00253, EC 6.3.1.2). Catalysed by glutamine synthetase: DR_0451, DR_2033.
Step 2: L-Glutamine <=> Carbamoyl phosphate. 2 ATP + L-Glutamine + HCO3- + H2O <=> 2 ADP + Orthophosphate + L-Glutamate + Carbamoyl phosphate (R00575, EC 6.3.5.5). Catalysed by carbamoyl-phosphate synthase large subunit: carB (DR_0668); carbamoyl-phosphate synthase small subunit: DR_0684.
Step 3: Carbamoyl phosphate <=> L-Citrulline. Carbamoyl phosphate + L-Ornithine <=> Orthophosphate + L-Citrulline (R01398, EC 2.1.3.3). Catalysed by ornithine carbamoyltransferase: DR_0080.
Step 4: L-Citrulline <=> N-(L-Arginino)succinate. ATP + L-Citrulline + L-Aspartate <=> AMP + Diphosphate + N-(L-Arginino)succinate (R01954, EC 6.3.4.5). Catalysed by argininosuccinate synthase: DR_0674.
Step 5: N-(L-Arginino)succinate <=> L-Arginine. N-(L-Arginino)succinate <=> Fumarate + L-Arginine (R01086, EC 4.3.2.1). Catalysed by argininosuccinate lyase: DR_0678.
Step 6: L-Arginine <=> CO2 + Ammonia. Reaction R13308. No gene is listed for this step.

## Pantothenate biosynthesis, valine/L-aspartate => pantothenate (module M00119, partly present)
Step 1: L-Valine <=> 3-Methyl-2-oxobutanoic acid. Reaction R01214 (DR_1626), as in step 5 of module M00019.
Step 2: 3-Methyl-2-oxobutanoic acid <=> 2-Dehydropantoate. 5,10-Methylenetetrahydrofolate + 3-Methyl-2-oxobutanoic acid + H2O <=> Tetrahydrofolate + 2-Dehydropantoate (R01226, EC 2.1.2.11). Catalysed by 3-methyl-2-oxobutanoate hydroxymethyltransferase: panB (DR_2615).
Step 3: 2-Dehydropantoate <=> (R)-Pantoate. Reaction R02472. No gene is listed for this step.
Step 4: New starting compound: L-Aspartate <=> beta-Alanine. L-Aspartate <=> beta-Alanine + CO2 (R00489, EC 4.1.1.11). Catalysed by aspartate 1-decarboxylase: DR_0718.
Step 5: (R)-Pantoate + beta-Alanine <=> Pantothenate. ATP + (R)-Pantoate + beta-Alanine <=> AMP + Diphosphate + Pantothenate (R02473, EC 6.3.2.1). Catalysed by pantoate--beta-alanine ligase: panC (DR_1164).

## Zeaxanthin biosynthesis, lycopene => beta-carotene => zeaxanthin (module M01045, partly present)
Step 1: Lycopene <=> gamma-Carotene (R05341, EC 5.5.1.19). Catalysed by lycopene beta-cyclase: DR_0801; lycopene beta-cyclase: DR_0091.
Step 2: gamma-Carotene <=> beta-Carotene (R03824, EC 5.5.1.19). Catalysed by lycopene beta-cyclase: DR_0801; lycopene beta-cyclase: DR_0091.
Step 3: beta-Carotene <=> beta-Cryptoxanthin. Reaction R07558. No gene is listed for this step.
Step 4: beta-Cryptoxanthin <=> Zeaxanthin. Reaction R07559. No gene is listed for this step.

## Further reactions
3-Oxo-OPC8-CoA <=> OPC6-CoA. OPC6-CoA + Acetyl-CoA <=> CoA + 3-Oxo-OPC8-CoA (R07891, EC 2.3.1.16). Catalysed by acetyl-CoA acyltransferase: DR_2480.
3-Oxo-OPC6-CoA <=> OPC4-CoA. OPC4-CoA + Acetyl-CoA <=> CoA + 3-Oxo-OPC6-CoA (R07895, EC 2.3.1.16). Catalysed by acetyl-CoA acyltransferase: DR_2480.
3-Oxo-OPC4-CoA <=> (+)-7-Isojasmonic acid CoA. (+)-7-Isojasmonic acid CoA + Acetyl-CoA <=> CoA + 3-Oxo-OPC4-CoA (R07899, EC 2.3.1.16). Catalysed by acetyl-CoA acyltransferase: DR_2480.
Acetyl-CoA <=> Acetoacetyl-CoA. 2 Acetyl-CoA <=> CoA + Acetoacetyl-CoA (R00238, EC 2.3.1.16, 2.3.1.9). Catalysed by acetyl-CoA C-acetyltransferase: DR_1072, DR_1428, DR_1960; acetyl-CoA acyltransferase: DR_2480.
trans-Anhydromevalonate 5-phosphate <=> Isopentenyl phosphate. trans-Anhydromevalonate 5-phosphate <=> Isopentenyl phosphate + CO2 (R12895, EC 4.1.1.126). Catalysed by flavin prenyltransferase: DR_2603.
(1R,6R)-6-Hydroxy-2-succinylcyclohexa-2,4-diene-1-carboxylate <=> 2-Succinylbenzoate. 2-Succinylbenzoate + H2O <=> (1R,6R)-6-Hydroxy-2-succinylcyclohexa-2,4-diene-1-carboxylate (R04031, EC 4.2.1.113). Catalysed by o-succinylbenzoate synthase: DR_0044.
1,4-Dihydroxy-2-naphthoyl-CoA <=> 1,4-Dihydroxy-2-naphthoate. 1,4-Dihydroxy-2-naphthoyl-CoA + H2O <=> 1,4-Dihydroxy-2-naphthoate + CoA (R07262, EC 3.1.2.28). Catalysed by 1,4-dihydroxy-2-naphthoyl-CoA hydrolase: DR_2406.
Demethylmenaquinol <=> Menaquinol. Demethylmenaquinol + S-Adenosyl-L-methionine <=> Menaquinol + S-Adenosyl-L-homocysteine (R09736, EC 2.1.1.163). Catalysed by demethylmenaquinone methyltransferase / 2-methoxy-6-polyprenyl-1,4-benzoquinol methylase: DR_2405.
4-Hydroxybenzoate + all-trans-Polyprenyl diphosphate <=> 4-Hydroxy-3-polyprenylbenzoate. all-trans-Polyprenyl diphosphate + 4-Hydroxybenzoate <=> 4-Hydroxy-3-polyprenylbenzoate + Diphosphate (R05000, EC 2.5.1.39). Catalysed by 4-hydroxybenzoate polyprenyltransferase: DR_0851.
4-Hydroxy-3-polyprenylbenzoate <=> 2-Polyprenylphenol. 2-Polyprenylphenol + CO2 <=> 4-Hydroxy-3-polyprenylbenzoate (R04985, EC 4.1.1.98). Catalysed by 4-hydroxy-3-polyprenylbenzoate decarboxylase: DR_0332; flavin prenyltransferase: DR_2603.
2-Methoxy-6-all-trans-polyprenyl-1,4-benzoquinol <=> 5-Methoxy-2-methyl-3-(all-trans-polyprenyl)benzene-1,4-diol. S-Adenosyl-L-methionine + 2-Methoxy-6-all-trans-polyprenyl-1,4-benzoquinol <=> S-Adenosyl-L-homocysteine + 5-Methoxy-2-methyl-3-(all-trans-polyprenyl)benzene-1,4-diol (R09737, EC 2.1.1.201). Catalysed by demethylmenaquinone methyltransferase / 2-methoxy-6-polyprenyl-1,4-benzoquinol methylase: DR_2405.
D-Fructose 6-phosphate <=> D-Mannose 6-phosphate. D-Mannose 6-phosphate <=> D-Fructose 6-phosphate (R00772, EC 5.3.1.8). Catalysed by mannose-6-phosphate isomerase: DR_A0048.
D-Mannose 1-phosphate <=> GDP-mannose. GTP + D-Mannose 1-phosphate <=> Diphosphate + GDP-mannose (R00885, EC 2.7.7.13). Catalysed by mannose-1-phosphate guanylyltransferase: DR_0710; mannose-1-phosphate guanylyltransferase: DR_A0032.
Uroporphyrinogen III <=> Precorrin 2. 2 S-Adenosyl-L-methionine + Uroporphyrinogen III <=> 2 S-Adenosyl-L-homocysteine + Precorrin 2 (R03194, EC 2.1.1.107). Catalysed by uroporphyrinogen III methyltransferase / synthase: DR_A0011.
Anthraniloyl-CoA <=> 2-Methylquinolin-4-ol. Anthraniloyl-CoA + 2 Malonyl-CoA <=> 2-Methylquinolin-4-ol + 3 CO2 + 3 CoA (R12049, EC 2.3.1.-). Catalysed by acyl carrier protein: DR_1942.
Indoleglycerol phosphate <=> Indole. Indoleglycerol phosphate <=> Indole + D-Glyceraldehyde 3-phosphate (R02340, EC 4.2.1.20). Catalysed by tryptophan synthase alpha chain: trpA; tryptophan synthase beta chain: DR_0941.
L-Methionine <=> S-Adenosyl-L-methionine. Orthophosphate + Diphosphate + S-Adenosyl-L-methionine <=> ATP + L-Methionine + H2O (R00177, EC 2.5.1.6). Catalysed by S-adenosylmethionine synthetase: DR_0640.
meso-2,6-Diaminoheptanedioate <=> L-Lysine. meso-2,6-Diaminoheptanedioate <=> L-Lysine + CO2 (R00451, EC 4.1.1.20). Catalysed by diaminopimelate decarboxylase: DR_1758.
delta-Carotene <=> alpha-Carotene (R06962, EC 5.5.1.19). Catalysed by lycopene beta-cyclase: DR_0801.
Chorismate <=> Prephenate (R01715, EC 5.4.99.5). Catalysed by 3-deoxy-7-phosphoheptulonate synthase / chorismate mutase: DR_1001.
Prephenate <=> Phenylpyruvate. Prephenate <=> Phenylpyruvate + H2O + CO2 (R01373, EC 4.2.1.51). Catalysed by prephenate dehydratase: DR_1147.
Phenylpyruvate <=> L-Phenylalanine. L-Phenylalanine + 2-Oxoglutarate <=> Phenylpyruvate + L-Glutamate (R00694, EC 2.6.1.1, 2.6.1.9). Catalysed by aspartate aminotransferase: DR_0623; histidinol-phosphate aminotransferase: DR_2461, DR_B0011.
L-Arogenate <=> L-Phenylalanine. L-Arogenate <=> L-Phenylalanine + H2O + CO2 (R00691, EC 4.2.1.51). Catalysed by prephenate dehydratase: DR_1147.
O-Acetyl-L-serine + Hydrogen sulfide <=> L-Cysteine. O-Acetyl-L-serine + Hydrogen sulfide <=> L-Cysteine + Acetate (R00897, EC 2.5.1.47). Catalysed by cysteine synthase: DR_0789.
trans,trans-Farnesyl diphosphate <=> all-trans-Octaprenyl diphosphate. trans,trans-Farnesyl diphosphate + 5 Isopentenyl diphosphate <=> all-trans-Octaprenyl diphosphate + 5 Diphosphate (R09248, EC 2.5.1.90). Catalysed by octaprenyl-diphosphate synthase: DR_0932.
Acyl-carrier protein + Malonyl-CoA <=> Malonyl-[acyl-carrier protein]. Malonyl-CoA + Acyl-carrier protein <=> CoA + Malonyl-[acyl-carrier protein] (R01626, EC 2.3.1.39). Catalysed by [acyl-carrier-protein] S-malonyltransferase: DR_1945.
Acetyl-CoA <=> Malonyl-CoA. ATP + Acetyl-CoA + HCO3- <=> ADP + Orthophosphate + Malonyl-CoA (R00742, EC 6.4.1.2). Catalysed by acetyl-CoA carboxylase, biotin carboxylase subunit: DR_0117; acetyl-CoA carboxylase carboxyl transferase subunit alpha: DR_1214; acetyl-CoA carboxylase carboxyl transferase subunit beta: DR_1215; acetyl-CoA carboxylase biotin carboxyl carrier protein: DR_0118.
Acetaldehyde <=> Acetate. Acetaldehyde + NAD+ + H2O <=> Acetate + NADH + H+ (R00710, EC 1.2.1.3). Catalysed by aldehyde dehydrogenase (NAD+): DR_A0126.
